AGORA2 Staphylococcus aureus M1092: Purine synthesis
Organism: Staphylococcus aureus M1092
11 reactions and 12 genes.

1. adenylsuccinate lyase (ADSL1r), EC 4.3.2.2
   N6-(1,2-Dicarboxyethyl)-AMP <-> AMP + Fumarate  (cytosol)
   Genes: U5M_RS16785
   Rhea 16856; KEGG R01083; MetaNetX MNXR95493

2. adenylosuccinate lyase (ADSL2r), EC 4.3.2.2
   (S)-2-[5-Amino-1-(5-phospho-D-ribosyl)imidazole-4-carboxamido]succinate <-> 5-Amino-1-(5-Phospho-D-ribosyl)imidazole-4-carboxamide + Fumarate  (cytosol)
   Genes: U5M_RS16785
   MetaNetX MNXR95494

3. Phosphoribosylaminoimidazolecarboxamide Formyltransferase (AICART), EC 2.1.2.3
   10-Formyltetrahydrofolate + 5-Amino-1-(5-Phospho-D-ribosyl)imidazole-4-carboxamide <-> 5-Formamido-1-(5-phospho-D-ribosyl)imidazole-4-carboxamide + 5,6,7,8-Tetrahydrofolate  (cytosol)
   Genes: 1158466.3.1622_12.peg
   Rhea 22195; KEGG R04560; MetaNetX MNXR95639

4. IMP Cyclohydrolase (IMPC), EC 2.1.2.3, 3.5.4.10
   H2O + IMP <-> 5-Formamido-1-(5-phospho-D-ribosyl)imidazole-4-carboxamide  (cytosol)
   Genes: 1158466.3.1622_12.peg
   Rhea 18448; KEGG R01127; MetaNetX MNXR100783

5. Glutamine Phosphoribosyldiphosphate Amidotransferase (GLUPRT), EC 2.4.2.14
   L-glutamine + H2O + 5-Phospho-alpha-D-ribose 1-diphosphate -> L-glutamate + Diphosphate + 5-Phospho-beta-D-ribosylamine  (cytosol)
   Genes: 1158466.3.1619.peg
   Rhea 14908; KEGG R01072; MetaNetX MNXR100287

6. phosphoribosylglycinamide synthetase (PRAGS), EC 6.3.4.13
   ATP + Glycine + 5-Phospho-beta-D-ribosylamine -> ADP + N1-(5-Phospho-D-ribosyl)glycinamide + H+ + phosphate  (cytosol)
   Genes: 1158466.3.1623.peg
   MetaNetX MNXR69784

7. phosphoribosylglycinamide formyltransferase, irreversible (GARFTi), EC 2.1.2.2
   10-Formyltetrahydrofolate + N1-(5-Phospho-D-ribosyl)glycinamide -> N2-Formyl-N1-(5-phospho-D-ribosyl)glycinamide + H+ + 5,6,7,8-Tetrahydrofolate  (cytosol)
   Genes: 1158466.3.1621_3.peg
   MetaNetX MNXR2551

8. Phosphoribosylformylglycinamidine Synthase (PRFGS), EC 6.3.5.3
   ATP + N2-Formyl-N1-(5-phospho-D-ribosyl)glycinamide + L-glutamine + H2O -> ADP + 2-(Formamido)-N1-(5-phospho-D-ribosyl)acetamidine + L-glutamate + H+ + phosphate  (cytosol)
   Genes: 1158466.3.1616_7.peg or 1158466.3.1617_6.peg or 1158466.3.1618_5.peg
   MetaNetX MNXR103165

9. phosphoribosylaminoimidazole synthase (PRAIS), EC 6.3.3.1
   ATP + 2-(Formamido)-N1-(5-phospho-D-ribosyl)acetamidine -> ADP + 5-amino-1-(5-phospho-D-ribosyl)imidazole + 2 H+ + phosphate  (cytosol)
   Genes: 1158466.3.1620_8.peg
   MetaNetX MNXR103157

10. Phosphoribosylaminoimidazole carboxylase (AIRC4), EC 4.1.1.21
   5-amino-1-(5-phospho-D-ribosyl)imidazole + ATP + Bicarbonate -> 5-amino-1-(5-phospho-D-ribosyl)imidazole-4-carboxylate + ADP + H+ + phosphate  (cytosol)
   Genes: 1158466.3.1613_22.peg or 1158466.3.1614_15.peg
   MetaNetX MNXR79878

11. phosphoribosylaminoimidazolesuccinocarboxamide synthase (PRASCSi), EC 6.3.2.6
   5-amino-1-(5-phospho-D-ribosyl)imidazole-4-carboxylate + L-aspartate + ATP -> (S)-2-[5-Amino-1-(5-phospho-D-ribosyl)imidazole-4-carboxamido]succinate + ADP + H+ + phosphate  (cytosol)
   Genes: 1158466.3.1615_10.peg
   MetaNetX MNXR103158